Model Exported from COBRA Toolbox (hongzhonglu/yeast_GEM_multi_omics_analysis): Glycerolipid metabolism (part 1 of 2)
Organism: Saccharomyces cerevisiae S288C
233 reactions and 19 genes.

1. alcohol dehydrogenase (glycerol, NADP) (r_0164)
   D-glyceraldehyde + H+ + NADPH => glycerol + NADP(+)  (cytoplasm)
   Genes: YPR1 [YDR368W] or GRE3 [YHR104W]

2. dihydroxyacetone kinase (r_0354)
   ATP + glycerone => ADP + dihydroxyacetone phosphate + H+  (cytoplasm)
   Genes: DAK2 [YFL053W] or DAK1 [YML070W]

3. glycerol-3-phosphatase (r_0489)
   glycerol 3-phosphate + H2O => glycerol + phosphate  (cytoplasm)
   Genes: GPP2 [YER062C] or GPP1 [YIL053W]

4. dihydroxyacetone phosphate acyltransferase (16:0), ER membrane (r_2312)
   2 H+ + palmitoyl-CoA + dihydroxyacetone phosphate => CoA + acylglycerone phosphate (16:0)  (cytoplasm)
   Genes: SCT1 [YBL011W] or GPT2 [YKR067W]
   Note: model.S(1281,1004) curated (PR #222)

5. dihydroxyacetone phosphate acyltransferase (16:1), ER membrane (r_2313)
   2 H+ + palmitoleoyl-CoA(4-) + dihydroxyacetone phosphate => CoA + acylglycerone phosphate (16:1)  (cytoplasm)
   Genes: SCT1 [YBL011W] or GPT2 [YKR067W]
   Note: model.S(1281,1005) curated (PR #222)

6. dihydroxyacetone phosphate acyltransferase (18:0), ER membrane (r_2314)
   2 H+ + stearoyl-CoA + dihydroxyacetone phosphate => CoA + acylglycerone phosphate (18:0)  (cytoplasm)
   Genes: GPT2 [YKR067W]
   Note: model.S(1281,1006) curated (PR #222)

7. dihydroxyacetone phosphate acyltransferase (18:1), ER membrane (r_2315)
   2 H+ + oleoyl-CoA + dihydroxyacetone phosphate => CoA + acylglycerone phosphate (18:1)  (cytoplasm)
   Genes: GPT2 [YKR067W]
   Note: model.S(1281,1007) curated (PR #222)

8. dihydroxyacetone phosphate acyltransferase (16:0), lipid particle (r_2320)
   dihydroxyacetone phosphate + 2 H+ + palmitoyl-CoA => CoA + acylglycerone phosphate (16:0)  (cytoplasm)
   Genes: GPT2 [YKR067W]
   Note: model.S(605,1012) curated (PR #222)

9. 1-acyl-sn-glycerol-3-phosphate acyltransferase (1-16:0, 2-16:1), ER membrane (r_2332)
   palmitoleoyl-CoA(4-) + 1-acyl-sn-glycerol 3-phosphate (16:0) => CoA + phosphatidate (1-16:0, 2-16:1)  (cytoplasm)
   Genes: ALE1 [YOR175C]

10. 1-acyl-sn-glycerol-3-phosphate acyltransferase (1-16:0, 2-18:1), ER membrane (r_2333)
   oleoyl-CoA + 1-acyl-sn-glycerol 3-phosphate (16:0) => CoA + phosphatidate (1-16:0, 2-18:1)  (cytoplasm)
   Genes: SLC1 [YDL052C] or ALE1 [YOR175C]

11. 1-acyl-sn-glycerol-3-phosphate acyltransferase (1-16:1, 2-16:1), ER membrane (r_2334)
   palmitoleoyl-CoA(4-) + 1-acyl-sn-glycerol 3-phosphate (16:1) => CoA + phosphatidate (1-16:1, 2-16:1)  (cytoplasm)
   Genes: ALE1 [YOR175C]

12. PA phosphatase (1-16:1, 2-16:1), ER membrane (r_2346)
   H2O + phosphatidate (1-16:1, 2-16:1) => 2 H+ + phosphate + diglyceride (1-16:1, 2-16:1)  (cytoplasm)
   Genes: PAH1 [YMR165C]
   Note: model.S(1281,1038) curated (PR #222)

13. diacylglycerol acyltransferase (1-16:1, 2-16:1, 3-16:0), ER membrane (r_2370)
   palmitoyl-CoA + diglyceride (1-16:1, 2-16:1) => CoA + triglyceride (1-16:1, 2-16:1, 3-16:0)  (cytoplasm)
   Genes: ARE1 [YCR048W] or ARE2 [YNR019W] or DGA1 [YOR245C]

14. diacylglycerol acyltransferase (1-16:1, 2-16:1, 3-16:1), ER membrane (r_2378)
   palmitoleoyl-CoA(4-) + diglyceride (1-16:1, 2-16:1) => CoA + triglyceride (1-16:1, 2-16:1, 3-16:1)  (cytoplasm)
   Genes: ARE1 [YCR048W] or ARE2 [YNR019W] or DGA1 [YOR245C]

15. PE (1-16:0, 2-16:1) diacylglycerol (1-16:1, 2-16:1) acyltransferase, ER membrane (r_2892)
   diglyceride (1-16:1, 2-16:1) + phosphatidylethanolamine (1-16:0, 2-16:1) <=> triglyceride (1-16:1, 2-16:1, 3-16:1) + 1-acylglycerophosphoethanolamine (16:0)  (cytoplasm)
   Genes: LRO1 [YNR008W]

16. PE (1-16:1, 2-16:1) diacylglycerol (1-16:1, 2-16:1) acyltransferase, ER membrane (r_2893)
   diglyceride (1-16:1, 2-16:1) + phosphatidylethanolamine (1-16:1, 2-16:1) <=> triglyceride (1-16:1, 2-16:1, 3-16:1) + 1-acylglycerophosphoethanolamine (16:1)  (cytoplasm)
   Genes: LRO1 [YNR008W]

17. PE (1-18:0, 2-16:1) diacylglycerol (1-16:1, 2-16:1) acyltransferase, ER membrane (r_2894)
   diglyceride (1-16:1, 2-16:1) + phosphatidylethanolamine (1-18:0, 2-16:1) <=> triglyceride (1-16:1, 2-16:1, 3-16:1) + 1-acylglycerophosphoethanolamine (18:0)  (cytoplasm)
   Genes: LRO1 [YNR008W]

18. PE (1-18:1, 2-16:1) diacylglycerol (1-16:1, 2-16:1) acyltransferase, ER membrane (r_2895)
   diglyceride (1-16:1, 2-16:1) + phosphatidylethanolamine (1-18:1, 2-16:1) <=> triglyceride (1-16:1, 2-16:1, 3-16:1) + 1-acylglycerophosphoethanolamine (18:1)  (cytoplasm)
   Genes: LRO1 [YNR008W]

19. PC (1-16:0, 2-16:1) diacylglycerol (1-16:1, 2-16:1) acyltransferase, ER membrane (r_2956)
   diglyceride (1-16:1, 2-16:1) + phosphatidylcholine (1-16:0, 2-16:1) <=> triglyceride (1-16:1, 2-16:1, 3-16:1) + 1-acylglycerophosphocholine (16:0)  (cytoplasm)
   Genes: LRO1 [YNR008W]

20. PC (1-16:1, 2-16:1) diacylglycerol (1-16:1, 2-16:1) acyltransferase, ER membrane (r_2957)
   diglyceride (1-16:1, 2-16:1) + phosphatidylcholine (1-16:1, 2-16:1) <=> triglyceride (1-16:1, 2-16:1, 3-16:1) + 1-acylglycerophosphocholine (16:1)  (cytoplasm)
   Genes: LRO1 [YNR008W]

21. PC (1-18:0, 2-16:1) diacylglycerol (1-16:1, 2-16:1) acyltransferase, ER membrane (r_2958)
   diglyceride (1-16:1, 2-16:1) + phosphatidylcholine (1-18:0, 2-16:1) <=> triglyceride (1-16:1, 2-16:1, 3-16:1) + 1-acylglycerophosphocholine (18:0)  (cytoplasm)
   Genes: LRO1 [YNR008W]

22. PC (1-18:1, 2-16:1) diacylglycerol (1-16:1, 2-16:1) acyltransferase, ER membrane (r_2959)
   diglyceride (1-16:1, 2-16:1) + phosphatidylcholine (1-18:1, 2-16:1) <=> triglyceride (1-16:1, 2-16:1, 3-16:1) + 1-acylglycerophosphocholine (18:1)  (cytoplasm)
   Genes: LRO1 [YNR008W]

23. PC (1-18:1, 2-16:1) diacylglycerol (1-16:0, 2-16:1) acyltransferase, ER membrane (r_2951)
   diglyceride (1-16:0, 2-16:1) + phosphatidylcholine (1-18:1, 2-16:1) <=> triglyceride (1-16:0, 2-16:1, 3-16:1) + 1-acylglycerophosphocholine (18:1)  (cytoplasm)
   Genes: LRO1 [YNR008W]

24. PE (1-16:0, 2-16:1) diacylglycerol (1-16:0, 2-16:1) acyltransferase, ER membrane (r_2884)
   diglyceride (1-16:0, 2-16:1) + phosphatidylethanolamine (1-16:0, 2-16:1) <=> triglyceride (1-16:0, 2-16:1, 3-16:1) + 1-acylglycerophosphoethanolamine (16:0)  (cytoplasm)
   Genes: LRO1 [YNR008W]

25. PE (1-16:1, 2-16:1) diacylglycerol (1-16:0, 2-16:1) acyltransferase, ER membrane (r_2885)
   diglyceride (1-16:0, 2-16:1) + phosphatidylethanolamine (1-16:1, 2-16:1) <=> triglyceride (1-16:0, 2-16:1, 3-16:1) + 1-acylglycerophosphoethanolamine (16:1)  (cytoplasm)
   Genes: LRO1 [YNR008W]

26. PE (1-18:0, 2-16:1) diacylglycerol (1-16:0, 2-16:1) acyltransferase, ER membrane (r_2886)
   diglyceride (1-16:0, 2-16:1) + phosphatidylethanolamine (1-18:0, 2-16:1) <=> triglyceride (1-16:0, 2-16:1, 3-16:1) + 1-acylglycerophosphoethanolamine (18:0)  (cytoplasm)
   Genes: LRO1 [YNR008W]

27. PE (1-18:1, 2-16:1) diacylglycerol (1-16:0, 2-16:1) acyltransferase, ER membrane (r_2887)
   diglyceride (1-16:0, 2-16:1) + phosphatidylethanolamine (1-18:1, 2-16:1) <=> triglyceride (1-16:0, 2-16:1, 3-16:1) + 1-acylglycerophosphoethanolamine (18:1)  (cytoplasm)
   Genes: LRO1 [YNR008W]

28. PC (1-16:0, 2-16:1) diacylglycerol (1-16:0, 2-16:1) acyltransferase, ER membrane (r_2948)
   diglyceride (1-16:0, 2-16:1) + phosphatidylcholine (1-16:0, 2-16:1) <=> triglyceride (1-16:0, 2-16:1, 3-16:1) + 1-acylglycerophosphocholine (16:0)  (cytoplasm)
   Genes: LRO1 [YNR008W]

29. PC (1-16:1, 2-16:1) diacylglycerol (1-16:0, 2-16:1) acyltransferase, ER membrane (r_2949)
   diglyceride (1-16:0, 2-16:1) + phosphatidylcholine (1-16:1, 2-16:1) <=> triglyceride (1-16:0, 2-16:1, 3-16:1) + 1-acylglycerophosphocholine (16:1)  (cytoplasm)
   Genes: LRO1 [YNR008W]

30. PC (1-18:0, 2-16:1) diacylglycerol (1-16:0, 2-16:1) acyltransferase, ER membrane (r_2950)
   diglyceride (1-16:0, 2-16:1) + phosphatidylcholine (1-18:0, 2-16:1) <=> triglyceride (1-16:0, 2-16:1, 3-16:1) + 1-acylglycerophosphocholine (18:0)  (cytoplasm)
   Genes: LRO1 [YNR008W]

31. PC (1-18:0, 2-18:1) diacylglycerol (1-16:0, 2-16:1) acyltransferase, ER membrane (r_2954)
   diglyceride (1-16:0, 2-16:1) + phosphatidylcholine (1-18:0, 2-18:1) <=> triglyceride (1-16:0, 2-16:1, 3-18:1) + 1-acylglycerophosphocholine (18:0)  (cytoplasm)
   Genes: LRO1 [YNR008W]

32. PE (1-16:0, 2-18:1) diacylglycerol (1-16:0, 2-16:1) acyltransferase, ER membrane (r_2888)
   diglyceride (1-16:0, 2-16:1) + phosphatidylethanolamine (1-16:0, 2-18:1) <=> triglyceride (1-16:0, 2-16:1, 3-18:1) + 1-acylglycerophosphoethanolamine (16:0)  (cytoplasm)
   Genes: LRO1 [YNR008W]

33. PE (1-16:1, 2-18:1) diacylglycerol (1-16:0, 2-16:1) acyltransferase, ER membrane (r_2889)
   diglyceride (1-16:0, 2-16:1) + phosphatidylethanolamine (1-16:1, 2-18:1) <=> triglyceride (1-16:0, 2-16:1, 3-18:1) + 1-acylglycerophosphoethanolamine (16:1)  (cytoplasm)
   Genes: LRO1 [YNR008W]

34. PE (1-18:0, 2-18:1) diacylglycerol (1-16:0, 2-16:1) acyltransferase, ER membrane (r_2890)
   diglyceride (1-16:0, 2-16:1) + phosphatidylethanolamine (1-18:0, 2-18:1) <=> triglyceride (1-16:0, 2-16:1, 3-18:1) + 1-acylglycerophosphoethanolamine (18:0)  (cytoplasm)
   Genes: LRO1 [YNR008W]

35. PE (1-18:1, 2-18:1) diacylglycerol (1-16:0, 2-16:1) acyltransferase, ER membrane (r_2891)
   diglyceride (1-16:0, 2-16:1) + phosphatidylethanolamine (1-18:1, 2-18:1) <=> triglyceride (1-16:0, 2-16:1, 3-18:1) + 1-acylglycerophosphoethanolamine (18:1)  (cytoplasm)
   Genes: LRO1 [YNR008W]

36. PC (1-16:0, 2-18:1) diacylglycerol (1-16:0, 2-16:1) acyltransferase, ER membrane (r_2952)
   diglyceride (1-16:0, 2-16:1) + phosphatidylcholine (1-16:0, 2-18:1) <=> triglyceride (1-16:0, 2-16:1, 3-18:1) + 1-acylglycerophosphocholine (16:0)  (cytoplasm)
   Genes: LRO1 [YNR008W]

37. PC (1-16:1, 2-18:1) diacylglycerol (1-16:0, 2-16:1) acyltransferase, ER membrane (r_2953)
   diglyceride (1-16:0, 2-16:1) + phosphatidylcholine (1-16:1, 2-18:1) <=> triglyceride (1-16:0, 2-16:1, 3-18:1) + 1-acylglycerophosphocholine (16:1)  (cytoplasm)
   Genes: LRO1 [YNR008W]

38. PC (1-18:1, 2-18:1) diacylglycerol (1-16:0, 2-16:1) acyltransferase, ER membrane (r_2955)
   diglyceride (1-16:0, 2-16:1) + phosphatidylcholine (1-18:1, 2-18:1) <=> triglyceride (1-16:0, 2-16:1, 3-18:1) + 1-acylglycerophosphocholine (18:1)  (cytoplasm)
   Genes: LRO1 [YNR008W]

39. PC (1-18:1, 2-18:1) diacylglycerol (1-16:1, 2-16:1) acyltransferase, ER membrane (r_2963)
   diglyceride (1-16:1, 2-16:1) + phosphatidylcholine (1-18:1, 2-18:1) <=> triglyceride (1-16:1, 2-16:1, 3-18:1) + 1-acylglycerophosphocholine (18:1)  (cytoplasm)
   Genes: LRO1 [YNR008W]

40. PE (1-16:0, 2-18:1) diacylglycerol (1-16:1, 2-16:1) acyltransferase, ER membrane (r_2896)
   diglyceride (1-16:1, 2-16:1) + phosphatidylethanolamine (1-16:0, 2-18:1) <=> triglyceride (1-16:1, 2-16:1, 3-18:1) + 1-acylglycerophosphoethanolamine (16:0)  (cytoplasm)
   Genes: LRO1 [YNR008W]

41. PE (1-16:1, 2-18:1) diacylglycerol (1-16:1, 2-16:1) acyltransferase, ER membrane (r_2897)
   diglyceride (1-16:1, 2-16:1) + phosphatidylethanolamine (1-16:1, 2-18:1) <=> triglyceride (1-16:1, 2-16:1, 3-18:1) + 1-acylglycerophosphoethanolamine (16:1)  (cytoplasm)
   Genes: LRO1 [YNR008W]

42. PE (1-18:0, 2-18:1) diacylglycerol (1-16:1, 2-16:1) acyltransferase, ER membrane (r_2898)
   diglyceride (1-16:1, 2-16:1) + phosphatidylethanolamine (1-18:0, 2-18:1) <=> triglyceride (1-16:1, 2-16:1, 3-18:1) + 1-acylglycerophosphoethanolamine (18:0)  (cytoplasm)
   Genes: LRO1 [YNR008W]

43. PE (1-18:1, 2-18:1) diacylglycerol (1-16:1, 2-16:1) acyltransferase, ER membrane (r_2899)
   diglyceride (1-16:1, 2-16:1) + phosphatidylethanolamine (1-18:1, 2-18:1) <=> triglyceride (1-16:1, 2-16:1, 3-18:1) + 1-acylglycerophosphoethanolamine (18:1)  (cytoplasm)
   Genes: LRO1 [YNR008W]

44. PC (1-16:0, 2-18:1) diacylglycerol (1-16:1, 2-16:1) acyltransferase, ER membrane (r_2960)
   diglyceride (1-16:1, 2-16:1) + phosphatidylcholine (1-16:0, 2-18:1) <=> triglyceride (1-16:1, 2-16:1, 3-18:1) + 1-acylglycerophosphocholine (16:0)  (cytoplasm)
   Genes: LRO1 [YNR008W]

45. PC (1-16:1, 2-18:1) diacylglycerol (1-16:1, 2-16:1) acyltransferase, ER membrane (r_2961)
   diglyceride (1-16:1, 2-16:1) + phosphatidylcholine (1-16:1, 2-18:1) <=> triglyceride (1-16:1, 2-16:1, 3-18:1) + 1-acylglycerophosphocholine (16:1)  (cytoplasm)
   Genes: LRO1 [YNR008W]

46. PC (1-18:0, 2-18:1) diacylglycerol (1-16:1, 2-16:1) acyltransferase, ER membrane (r_2962)
   diglyceride (1-16:1, 2-16:1) + phosphatidylcholine (1-18:0, 2-18:1) <=> triglyceride (1-16:1, 2-16:1, 3-18:1) + 1-acylglycerophosphocholine (18:0)  (cytoplasm)
   Genes: LRO1 [YNR008W]

47. PC (1-18:0, 2-16:1) diacylglycerol (1-18:0, 2-16:1) acyltransferase, ER membrane (r_2966)
   diglyceride (1-18:0, 2-16:1) + phosphatidylcholine (1-18:0, 2-16:1) <=> triglyceride (1-18:0, 2-16:1, 3-16:1) + 1-acylglycerophosphocholine (18:0)  (cytoplasm)
   Genes: LRO1 [YNR008W]

48. PE (1-16:0, 2-16:1) diacylglycerol (1-18:0, 2-16:1) acyltransferase, ER membrane (r_2900)
   diglyceride (1-18:0, 2-16:1) + phosphatidylethanolamine (1-16:0, 2-16:1) <=> triglyceride (1-18:0, 2-16:1, 3-16:1) + 1-acylglycerophosphoethanolamine (16:0)  (cytoplasm)
   Genes: LRO1 [YNR008W]

49. PE (1-16:1, 2-16:1) diacylglycerol (1-18:0, 2-16:1) acyltransferase, ER membrane (r_2901)
   diglyceride (1-18:0, 2-16:1) + phosphatidylethanolamine (1-16:1, 2-16:1) <=> triglyceride (1-18:0, 2-16:1, 3-16:1) + 1-acylglycerophosphoethanolamine (16:1)  (cytoplasm)
   Genes: LRO1 [YNR008W]

50. PE (1-18:0, 2-16:1) diacylglycerol (1-18:0, 2-16:1) acyltransferase, ER membrane (r_2902)
   diglyceride (1-18:0, 2-16:1) + phosphatidylethanolamine (1-18:0, 2-16:1) <=> triglyceride (1-18:0, 2-16:1, 3-16:1) + 1-acylglycerophosphoethanolamine (18:0)  (cytoplasm)
   Genes: LRO1 [YNR008W]

51. PE (1-18:1, 2-16:1) diacylglycerol (1-18:0, 2-16:1) acyltransferase, ER membrane (r_2903)
   diglyceride (1-18:0, 2-16:1) + phosphatidylethanolamine (1-18:1, 2-16:1) <=> triglyceride (1-18:0, 2-16:1, 3-16:1) + 1-acylglycerophosphoethanolamine (18:1)  (cytoplasm)
   Genes: LRO1 [YNR008W]

52. PC (1-16:0, 2-16:1) diacylglycerol (1-18:0, 2-16:1) acyltransferase, ER membrane (r_2964)
   diglyceride (1-18:0, 2-16:1) + phosphatidylcholine (1-16:0, 2-16:1) <=> triglyceride (1-18:0, 2-16:1, 3-16:1) + 1-acylglycerophosphocholine (16:0)  (cytoplasm)
   Genes: LRO1 [YNR008W]

53. PC (1-16:1, 2-16:1) diacylglycerol (1-18:0, 2-16:1) acyltransferase, ER membrane (r_2965)
   diglyceride (1-18:0, 2-16:1) + phosphatidylcholine (1-16:1, 2-16:1) <=> triglyceride (1-18:0, 2-16:1, 3-16:1) + 1-acylglycerophosphocholine (16:1)  (cytoplasm)
   Genes: LRO1 [YNR008W]

54. PC (1-18:1, 2-16:1) diacylglycerol (1-18:0, 2-16:1) acyltransferase, ER membrane (r_2967)
   diglyceride (1-18:0, 2-16:1) + phosphatidylcholine (1-18:1, 2-16:1) <=> triglyceride (1-18:0, 2-16:1, 3-16:1) + 1-acylglycerophosphocholine (18:1)  (cytoplasm)
   Genes: LRO1 [YNR008W]

55. PC (1-18:1, 2-18:1) diacylglycerol (1-18:0, 2-16:1) acyltransferase, ER membrane (r_2971)
   diglyceride (1-18:0, 2-16:1) + phosphatidylcholine (1-18:1, 2-18:1) <=> triglyceride (1-18:0, 2-16:1, 3-18:1) + 1-acylglycerophosphocholine (18:1)  (cytoplasm)
   Genes: LRO1 [YNR008W]

56. PE (1-16:0, 2-18:1) diacylglycerol (1-18:0, 2-16:1) acyltransferase, ER membrane (r_2904)
   diglyceride (1-18:0, 2-16:1) + phosphatidylethanolamine (1-16:0, 2-18:1) <=> triglyceride (1-18:0, 2-16:1, 3-18:1) + 1-acylglycerophosphoethanolamine (16:0)  (cytoplasm)
   Genes: LRO1 [YNR008W]

57. PE (1-16:1, 2-18:1) diacylglycerol (1-18:0, 2-16:1) acyltransferase, ER membrane (r_2905)
   diglyceride (1-18:0, 2-16:1) + phosphatidylethanolamine (1-16:1, 2-18:1) <=> triglyceride (1-18:0, 2-16:1, 3-18:1) + 1-acylglycerophosphoethanolamine (16:1)  (cytoplasm)
   Genes: LRO1 [YNR008W]

58. PE (1-18:0, 2-18:1) diacylglycerol (1-18:0, 2-16:1) acyltransferase, ER membrane (r_2906)
   diglyceride (1-18:0, 2-16:1) + phosphatidylethanolamine (1-18:0, 2-18:1) <=> triglyceride (1-18:0, 2-16:1, 3-18:1) + 1-acylglycerophosphoethanolamine (18:0)  (cytoplasm)
   Genes: LRO1 [YNR008W]

59. PE (1-18:1, 2-18:1) diacylglycerol (1-18:0, 2-16:1) acyltransferase, ER membrane (r_2907)
   diglyceride (1-18:0, 2-16:1) + phosphatidylethanolamine (1-18:1, 2-18:1) <=> triglyceride (1-18:0, 2-16:1, 3-18:1) + 1-acylglycerophosphoethanolamine (18:1)  (cytoplasm)
   Genes: LRO1 [YNR008W]

60. PC (1-16:0, 2-18:1) diacylglycerol (1-18:0, 2-16:1) acyltransferase, ER membrane (r_2968)
   diglyceride (1-18:0, 2-16:1) + phosphatidylcholine (1-16:0, 2-18:1) <=> triglyceride (1-18:0, 2-16:1, 3-18:1) + 1-acylglycerophosphocholine (16:0)  (cytoplasm)
   Genes: LRO1 [YNR008W]

61. PC (1-16:1, 2-18:1) diacylglycerol (1-18:0, 2-16:1) acyltransferase, ER membrane (r_2969)
   diglyceride (1-18:0, 2-16:1) + phosphatidylcholine (1-16:1, 2-18:1) <=> triglyceride (1-18:0, 2-16:1, 3-18:1) + 1-acylglycerophosphocholine (16:1)  (cytoplasm)
   Genes: LRO1 [YNR008W]

62. PC (1-18:0, 2-18:1) diacylglycerol (1-18:0, 2-16:1) acyltransferase, ER membrane (r_2970)
   diglyceride (1-18:0, 2-16:1) + phosphatidylcholine (1-18:0, 2-18:1) <=> triglyceride (1-18:0, 2-16:1, 3-18:1) + 1-acylglycerophosphocholine (18:0)  (cytoplasm)
   Genes: LRO1 [YNR008W]

63. PC (1-18:0, 2-16:1) diacylglycerol (1-18:1, 2-16:1) acyltransferase, ER membrane (r_2974)
   diglyceride (1-18:1, 2-16:1) + phosphatidylcholine (1-18:0, 2-16:1) <=> triglyceride (1-18:1, 2-16:1, 3-16:1) + 1-acylglycerophosphocholine (18:0)  (cytoplasm)
   Genes: LRO1 [YNR008W]

64. PE (1-16:0, 2-16:1) diacylglycerol (1-18:1, 2-16:1) acyltransferase, ER membrane (r_2908)
   diglyceride (1-18:1, 2-16:1) + phosphatidylethanolamine (1-16:0, 2-16:1) <=> triglyceride (1-18:1, 2-16:1, 3-16:1) + 1-acylglycerophosphoethanolamine (16:0)  (cytoplasm)
   Genes: LRO1 [YNR008W]

65. PE (1-16:1, 2-16:1) diacylglycerol (1-18:1, 2-16:1) acyltransferase, ER membrane (r_2909)
   diglyceride (1-18:1, 2-16:1) + phosphatidylethanolamine (1-16:1, 2-16:1) <=> triglyceride (1-18:1, 2-16:1, 3-16:1) + 1-acylglycerophosphoethanolamine (16:1)  (cytoplasm)
   Genes: LRO1 [YNR008W]

66. PE (1-18:0, 2-16:1) diacylglycerol (1-18:1, 2-16:1) acyltransferase, ER membrane (r_2910)
   diglyceride (1-18:1, 2-16:1) + phosphatidylethanolamine (1-18:0, 2-16:1) <=> triglyceride (1-18:1, 2-16:1, 3-16:1) + 1-acylglycerophosphoethanolamine (18:0)  (cytoplasm)
   Genes: LRO1 [YNR008W]

67. PE (1-18:1, 2-16:1) diacylglycerol (1-18:1, 2-16:1) acyltransferase, ER membrane (r_2911)
   diglyceride (1-18:1, 2-16:1) + phosphatidylethanolamine (1-18:1, 2-16:1) <=> triglyceride (1-18:1, 2-16:1, 3-16:1) + 1-acylglycerophosphoethanolamine (18:1)  (cytoplasm)
   Genes: LRO1 [YNR008W]

68. PC (1-16:0, 2-16:1) diacylglycerol (1-18:1, 2-16:1) acyltransferase, ER membrane (r_2972)
   diglyceride (1-18:1, 2-16:1) + phosphatidylcholine (1-16:0, 2-16:1) <=> triglyceride (1-18:1, 2-16:1, 3-16:1) + 1-acylglycerophosphocholine (16:0)  (cytoplasm)
   Genes: LRO1 [YNR008W]

69. PC (1-16:1, 2-16:1) diacylglycerol (1-18:1, 2-16:1) acyltransferase, ER membrane (r_2973)
   diglyceride (1-18:1, 2-16:1) + phosphatidylcholine (1-16:1, 2-16:1) <=> triglyceride (1-18:1, 2-16:1, 3-16:1) + 1-acylglycerophosphocholine (16:1)  (cytoplasm)
   Genes: LRO1 [YNR008W]

70. PC (1-18:1, 2-16:1) diacylglycerol (1-18:1, 2-16:1) acyltransferase, ER membrane (r_2975)
   diglyceride (1-18:1, 2-16:1) + phosphatidylcholine (1-18:1, 2-16:1) <=> triglyceride (1-18:1, 2-16:1, 3-16:1) + 1-acylglycerophosphocholine (18:1)  (cytoplasm)
   Genes: LRO1 [YNR008W]

71. PC (1-18:1, 2-18:1) diacylglycerol (1-18:1, 2-16:1) acyltransferase, ER membrane (r_2979)
   diglyceride (1-18:1, 2-16:1) + phosphatidylcholine (1-18:1, 2-18:1) <=> triglyceride (1-18:1, 2-16:1, 3-18:1) + 1-acylglycerophosphocholine (18:1)  (cytoplasm)
   Genes: LRO1 [YNR008W]

72. PE (1-16:0, 2-18:1) diacylglycerol (1-18:1, 2-16:1) acyltransferase, ER membrane (r_2912)
   diglyceride (1-18:1, 2-16:1) + phosphatidylethanolamine (1-16:0, 2-18:1) <=> triglyceride (1-18:1, 2-16:1, 3-18:1) + 1-acylglycerophosphoethanolamine (16:0)  (cytoplasm)
   Genes: LRO1 [YNR008W]

73. PE (1-16:1, 2-18:1) diacylglycerol (1-18:1, 2-16:1) acyltransferase, ER membrane (r_2913)
   diglyceride (1-18:1, 2-16:1) + phosphatidylethanolamine (1-16:1, 2-18:1) <=> triglyceride (1-18:1, 2-16:1, 3-18:1) + 1-acylglycerophosphoethanolamine (16:1)  (cytoplasm)
   Genes: LRO1 [YNR008W]

74. PE (1-18:0, 2-18:1) diacylglycerol (1-18:1, 2-16:1) acyltransferase, ER membrane (r_2914)
   diglyceride (1-18:1, 2-16:1) + phosphatidylethanolamine (1-18:0, 2-18:1) <=> triglyceride (1-18:1, 2-16:1, 3-18:1) + 1-acylglycerophosphoethanolamine (18:0)  (cytoplasm)
   Genes: LRO1 [YNR008W]

75. PE (1-18:1, 2-18:1) diacylglycerol (1-18:1, 2-16:1) acyltransferase, ER membrane (r_2915)
   diglyceride (1-18:1, 2-16:1) + phosphatidylethanolamine (1-18:1, 2-18:1) <=> triglyceride (1-18:1, 2-16:1, 3-18:1) + 1-acylglycerophosphoethanolamine (18:1)  (cytoplasm)
   Genes: LRO1 [YNR008W]

76. PC (1-16:0, 2-18:1) diacylglycerol (1-18:1, 2-16:1) acyltransferase, ER membrane (r_2976)
   diglyceride (1-18:1, 2-16:1) + phosphatidylcholine (1-16:0, 2-18:1) <=> triglyceride (1-18:1, 2-16:1, 3-18:1) + 1-acylglycerophosphocholine (16:0)  (cytoplasm)
   Genes: LRO1 [YNR008W]

77. PC (1-16:1, 2-18:1) diacylglycerol (1-18:1, 2-16:1) acyltransferase, ER membrane (r_2977)
   diglyceride (1-18:1, 2-16:1) + phosphatidylcholine (1-16:1, 2-18:1) <=> triglyceride (1-18:1, 2-16:1, 3-18:1) + 1-acylglycerophosphocholine (16:1)  (cytoplasm)
   Genes: LRO1 [YNR008W]

78. PC (1-18:0, 2-18:1) diacylglycerol (1-18:1, 2-16:1) acyltransferase, ER membrane (r_2978)
   diglyceride (1-18:1, 2-16:1) + phosphatidylcholine (1-18:0, 2-18:1) <=> triglyceride (1-18:1, 2-16:1, 3-18:1) + 1-acylglycerophosphocholine (18:0)  (cytoplasm)
   Genes: LRO1 [YNR008W]

79. PC (1-18:0, 2-16:1) diacylglycerol (1-16:0, 2-18:1) acyltransferase, ER membrane (r_2982)
   diglyceride (1-16:0, 2-18:1) + phosphatidylcholine (1-18:0, 2-16:1) <=> triglyceride (1-16:0, 2-18:1, 3-16:1) + 1-acylglycerophosphocholine (18:0)  (cytoplasm)
   Genes: LRO1 [YNR008W]

80. PE (1-16:0, 2-16:1) diacylglycerol (1-16:0, 2-18:1) acyltransferase, ER membrane (r_2916)
   diglyceride (1-16:0, 2-18:1) + phosphatidylethanolamine (1-16:0, 2-16:1) <=> triglyceride (1-16:0, 2-18:1, 3-16:1) + 1-acylglycerophosphoethanolamine (16:0)  (cytoplasm)
   Genes: LRO1 [YNR008W]

81. PE (1-16:1, 2-16:1) diacylglycerol (1-16:0, 2-18:1) acyltransferase, ER membrane (r_2917)
   diglyceride (1-16:0, 2-18:1) + phosphatidylethanolamine (1-16:1, 2-16:1) <=> triglyceride (1-16:0, 2-18:1, 3-16:1) + 1-acylglycerophosphoethanolamine (16:1)  (cytoplasm)
   Genes: LRO1 [YNR008W]

82. PE (1-18:0, 2-16:1) diacylglycerol (1-16:0, 2-18:1) acyltransferase, ER membrane (r_2918)
   diglyceride (1-16:0, 2-18:1) + phosphatidylethanolamine (1-18:0, 2-16:1) <=> triglyceride (1-16:0, 2-18:1, 3-16:1) + 1-acylglycerophosphoethanolamine (18:0)  (cytoplasm)
   Genes: LRO1 [YNR008W]

83. PE (1-18:1, 2-16:1) diacylglycerol (1-16:0, 2-18:1) acyltransferase, ER membrane (r_2919)
   diglyceride (1-16:0, 2-18:1) + phosphatidylethanolamine (1-18:1, 2-16:1) <=> triglyceride (1-16:0, 2-18:1, 3-16:1) + 1-acylglycerophosphoethanolamine (18:1)  (cytoplasm)
   Genes: LRO1 [YNR008W]

84. PC (1-16:0, 2-16:1) diacylglycerol (1-16:0, 2-18:1) acyltransferase, ER membrane (r_2980)
   diglyceride (1-16:0, 2-18:1) + phosphatidylcholine (1-16:0, 2-16:1) <=> triglyceride (1-16:0, 2-18:1, 3-16:1) + 1-acylglycerophosphocholine (16:0)  (cytoplasm)
   Genes: LRO1 [YNR008W]

85. PC (1-16:1, 2-16:1) diacylglycerol (1-16:0, 2-18:1) acyltransferase, ER membrane (r_2981)
   diglyceride (1-16:0, 2-18:1) + phosphatidylcholine (1-16:1, 2-16:1) <=> triglyceride (1-16:0, 2-18:1, 3-16:1) + 1-acylglycerophosphocholine (16:1)  (cytoplasm)
   Genes: LRO1 [YNR008W]

86. PC (1-18:1, 2-16:1) diacylglycerol (1-16:0, 2-18:1) acyltransferase, ER membrane (r_2983)
   diglyceride (1-16:0, 2-18:1) + phosphatidylcholine (1-18:1, 2-16:1) <=> triglyceride (1-16:0, 2-18:1, 3-16:1) + 1-acylglycerophosphocholine (18:1)  (cytoplasm)
   Genes: LRO1 [YNR008W]

87. PC (1-18:1, 2-18:1) diacylglycerol (1-16:0, 2-18:1) acyltransferase, ER membrane (r_2987)
   diglyceride (1-16:0, 2-18:1) + phosphatidylcholine (1-18:1, 2-18:1) <=> triglyceride (1-16:0, 2-18:1, 3-18:1) + 1-acylglycerophosphocholine (18:1)  (cytoplasm)
   Genes: LRO1 [YNR008W]

88. PE (1-16:0, 2-18:1) diacylglycerol (1-16:0, 2-18:1) acyltransferase, ER membrane (r_2920)
   diglyceride (1-16:0, 2-18:1) + phosphatidylethanolamine (1-16:0, 2-18:1) <=> triglyceride (1-16:0, 2-18:1, 3-18:1) + 1-acylglycerophosphoethanolamine (16:0)  (cytoplasm)
   Genes: LRO1 [YNR008W]

89. PE (1-16:1, 2-18:1) diacylglycerol (1-16:0, 2-18:1) acyltransferase, ER membrane (r_2921)
   diglyceride (1-16:0, 2-18:1) + phosphatidylethanolamine (1-16:1, 2-18:1) <=> triglyceride (1-16:0, 2-18:1, 3-18:1) + 1-acylglycerophosphoethanolamine (16:1)  (cytoplasm)
   Genes: LRO1 [YNR008W]

90. PE (1-18:0, 2-18:1) diacylglycerol (1-16:0, 2-18:1) acyltransferase, ER membrane (r_2922)
   diglyceride (1-16:0, 2-18:1) + phosphatidylethanolamine (1-18:0, 2-18:1) <=> triglyceride (1-16:0, 2-18:1, 3-18:1) + 1-acylglycerophosphoethanolamine (18:0)  (cytoplasm)
   Genes: LRO1 [YNR008W]

91. PE (1-18:1, 2-18:1) diacylglycerol (1-16:0, 2-18:1) acyltransferase, ER membrane (r_2923)
   diglyceride (1-16:0, 2-18:1) + phosphatidylethanolamine (1-18:1, 2-18:1) <=> triglyceride (1-16:0, 2-18:1, 3-18:1) + 1-acylglycerophosphoethanolamine (18:1)  (cytoplasm)
   Genes: LRO1 [YNR008W]

92. PC (1-16:0, 2-18:1) diacylglycerol (1-16:0, 2-18:1) acyltransferase, ER membrane (r_2984)
   diglyceride (1-16:0, 2-18:1) + phosphatidylcholine (1-16:0, 2-18:1) <=> triglyceride (1-16:0, 2-18:1, 3-18:1) + 1-acylglycerophosphocholine (16:0)  (cytoplasm)
   Genes: LRO1 [YNR008W]

93. PC (1-16:1, 2-18:1) diacylglycerol (1-16:0, 2-18:1) acyltransferase, ER membrane (r_2985)
   diglyceride (1-16:0, 2-18:1) + phosphatidylcholine (1-16:1, 2-18:1) <=> triglyceride (1-16:0, 2-18:1, 3-18:1) + 1-acylglycerophosphocholine (16:1)  (cytoplasm)
   Genes: LRO1 [YNR008W]

94. PC (1-18:0, 2-18:1) diacylglycerol (1-16:0, 2-18:1) acyltransferase, ER membrane (r_2986)
   diglyceride (1-16:0, 2-18:1) + phosphatidylcholine (1-18:0, 2-18:1) <=> triglyceride (1-16:0, 2-18:1, 3-18:1) + 1-acylglycerophosphocholine (18:0)  (cytoplasm)
   Genes: LRO1 [YNR008W]

95. PC (1-18:0, 2-16:1) diacylglycerol (1-16:1, 2-18:1) acyltransferase, ER membrane (r_2990)
   diglyceride (1-16:1, 2-18:1) + phosphatidylcholine (1-18:0, 2-16:1) <=> triglyceride (1-16:1, 2-18:1, 3-16:1) + 1-acylglycerophosphocholine (18:0)  (cytoplasm)
   Genes: LRO1 [YNR008W]

96. PE (1-16:0, 2-16:1) diacylglycerol (1-16:1, 2-18:1) acyltransferase, ER membrane (r_2924)
   diglyceride (1-16:1, 2-18:1) + phosphatidylethanolamine (1-16:0, 2-16:1) <=> triglyceride (1-16:1, 2-18:1, 3-16:1) + 1-acylglycerophosphoethanolamine (16:0)  (cytoplasm)
   Genes: LRO1 [YNR008W]

97. PE (1-16:1, 2-16:1) diacylglycerol (1-16:1, 2-18:1) acyltransferase, ER membrane (r_2925)
   diglyceride (1-16:1, 2-18:1) + phosphatidylethanolamine (1-16:1, 2-16:1) <=> triglyceride (1-16:1, 2-18:1, 3-16:1) + 1-acylglycerophosphoethanolamine (16:1)  (cytoplasm)
   Genes: LRO1 [YNR008W]

98. PE (1-18:0, 2-16:1) diacylglycerol (1-16:1, 2-18:1) acyltransferase, ER membrane (r_2926)
   diglyceride (1-16:1, 2-18:1) + phosphatidylethanolamine (1-18:0, 2-16:1) <=> triglyceride (1-16:1, 2-18:1, 3-16:1) + 1-acylglycerophosphoethanolamine (18:0)  (cytoplasm)
   Genes: LRO1 [YNR008W]

99. PE (1-18:1, 2-16:1) diacylglycerol (1-16:1, 2-18:1) acyltransferase, ER membrane (r_2927)
   diglyceride (1-16:1, 2-18:1) + phosphatidylethanolamine (1-18:1, 2-16:1) <=> triglyceride (1-16:1, 2-18:1, 3-16:1) + 1-acylglycerophosphoethanolamine (18:1)  (cytoplasm)
   Genes: LRO1 [YNR008W]

100. PC (1-16:0, 2-16:1) diacylglycerol (1-16:1, 2-18:1) acyltransferase, ER membrane (r_2988)
   diglyceride (1-16:1, 2-18:1) + phosphatidylcholine (1-16:0, 2-16:1) <=> triglyceride (1-16:1, 2-18:1, 3-16:1) + 1-acylglycerophosphocholine (16:0)  (cytoplasm)
   Genes: LRO1 [YNR008W]

101. PC (1-16:1, 2-16:1) diacylglycerol (1-16:1, 2-18:1) acyltransferase, ER membrane (r_2989)
   diglyceride (1-16:1, 2-18:1) + phosphatidylcholine (1-16:1, 2-16:1) <=> triglyceride (1-16:1, 2-18:1, 3-16:1) + 1-acylglycerophosphocholine (16:1)  (cytoplasm)
   Genes: LRO1 [YNR008W]

102. PC (1-18:1, 2-16:1) diacylglycerol (1-16:1, 2-18:1) acyltransferase, ER membrane (r_2991)
   diglyceride (1-16:1, 2-18:1) + phosphatidylcholine (1-18:1, 2-16:1) <=> triglyceride (1-16:1, 2-18:1, 3-16:1) + 1-acylglycerophosphocholine (18:1)  (cytoplasm)
   Genes: LRO1 [YNR008W]

103. PC (1-18:1, 2-18:1) diacylglycerol (1-16:1, 2-18:1) acyltransferase, ER membrane (r_2995)
   diglyceride (1-16:1, 2-18:1) + phosphatidylcholine (1-18:1, 2-18:1) <=> triglyceride (1-16:1, 2-18:1, 3-18:1) + 1-acylglycerophosphocholine (18:1)  (cytoplasm)
   Genes: LRO1 [YNR008W]

104. PE (1-16:0, 2-18:1) diacylglycerol (1-16:1, 2-18:1) acyltransferase, ER membrane (r_2928)
   diglyceride (1-16:1, 2-18:1) + phosphatidylethanolamine (1-16:0, 2-18:1) <=> triglyceride (1-16:1, 2-18:1, 3-18:1) + 1-acylglycerophosphoethanolamine (16:0)  (cytoplasm)
   Genes: LRO1 [YNR008W]

105. PE (1-16:1, 2-18:1) diacylglycerol (1-16:1, 2-18:1) acyltransferase, ER membrane (r_2929)
   diglyceride (1-16:1, 2-18:1) + phosphatidylethanolamine (1-16:1, 2-18:1) <=> triglyceride (1-16:1, 2-18:1, 3-18:1) + 1-acylglycerophosphoethanolamine (16:1)  (cytoplasm)
   Genes: LRO1 [YNR008W]

106. PE (1-18:0, 2-18:1) diacylglycerol (1-16:1, 2-18:1) acyltransferase, ER membrane (r_2930)
   diglyceride (1-16:1, 2-18:1) + phosphatidylethanolamine (1-18:0, 2-18:1) <=> triglyceride (1-16:1, 2-18:1, 3-18:1) + 1-acylglycerophosphoethanolamine (18:0)  (cytoplasm)
   Genes: LRO1 [YNR008W]

107. PE (1-18:1, 2-18:1) diacylglycerol (1-16:1, 2-18:1) acyltransferase, ER membrane (r_2931)
   diglyceride (1-16:1, 2-18:1) + phosphatidylethanolamine (1-18:1, 2-18:1) <=> triglyceride (1-16:1, 2-18:1, 3-18:1) + 1-acylglycerophosphoethanolamine (18:1)  (cytoplasm)
   Genes: LRO1 [YNR008W]

108. PC (1-16:0, 2-18:1) diacylglycerol (1-16:1, 2-18:1) acyltransferase, ER membrane (r_2992)
   diglyceride (1-16:1, 2-18:1) + phosphatidylcholine (1-16:0, 2-18:1) <=> triglyceride (1-16:1, 2-18:1, 3-18:1) + 1-acylglycerophosphocholine (16:0)  (cytoplasm)
   Genes: LRO1 [YNR008W]

109. PC (1-16:1, 2-18:1) diacylglycerol (1-16:1, 2-18:1) acyltransferase, ER membrane (r_2993)
   diglyceride (1-16:1, 2-18:1) + phosphatidylcholine (1-16:1, 2-18:1) <=> triglyceride (1-16:1, 2-18:1, 3-18:1) + 1-acylglycerophosphocholine (16:1)  (cytoplasm)
   Genes: LRO1 [YNR008W]

110. PC (1-18:0, 2-18:1) diacylglycerol (1-16:1, 2-18:1) acyltransferase, ER membrane (r_2994)
   diglyceride (1-16:1, 2-18:1) + phosphatidylcholine (1-18:0, 2-18:1) <=> triglyceride (1-16:1, 2-18:1, 3-18:1) + 1-acylglycerophosphocholine (18:0)  (cytoplasm)
   Genes: LRO1 [YNR008W]